bin6.mdl (vicru93/Community-scale-metabolic-modelling-in-AD): Purine metabolism
Organism: an organism or community that the file does not name
54 reactions and 61 genes.
The model file names no subsystems; reactions are grouped by the subsystem or pathway that their identifiers have in BiGG, VMH, KEGG or MetaCyc, so a group may be only a fragment of its pathway.

1. 1-(5'-Phosphoribosyl)-5-amino-4-imidazolecarboxamide:pyrophosphate phosphoribosyltransferase (rxn03039_c0), EC 2.4.2.7
   PPi + H+ + AICAR ⇌ PRPP + 5-Amino-4-imidazolecarboxyamide  (cytosol)
   Genes: bin6.fa_assembly.RAST.CDS.224 and bin6.fa_assembly.RAST.CDS.224_mRNA

2. IMP:diphosphate phospho-D-ribosyltransferase (rxn00836_c0), EC 2.4.2.8
   PRPP + HYXN → PPi + H+ + IMP  (cytosol)
   Genes: bin6.fa_assembly.RAST.CDS.2221_mRNA and bin6.fa_assembly.RAST.CDS.2221

3. Inosine 5'-monophosphate phosphohydrolase (rxn00831_c0), EC 3.1.3.5, 3.1.3.99
   H2O + IMP → Phosphate + Inosine  (cytosol)
   Genes: (bin6.fa_assembly.RAST.CDS.452 and bin6.fa_assembly.RAST.CDS.452_mRNA) or (bin6.fa_assembly.RAST.CDS.359_mRNA and bin6.fa_assembly.RAST.CDS.1150 and bin6.fa_assembly.RAST.CDS.359 and bin6.fa_assembly.RAST.CDS.1150_mRNA)

4. inosine:phosphate alpha-D-ribosyltransferase (rxn01358_c0), EC 2.4.2.1, 2.4.2.15
   Phosphate + Inosine ⇌ HYXN + Ribose 1-phosphate  (cytosol)
   Genes: bin6.fa_assembly.RAST.CDS.1944_mRNA and bin6.fa_assembly.RAST.CDS.1944

5. hypoxanthine:NAD+ oxidoreductase (rxn01297_c0), EC 1.17.1.4
   H2O + NAD + HYXN ⇌ NADH + H+ + XAN  (cytosol)
   Genes: bin6.fa_assembly.RAST.CDS.595_mRNA and bin6.fa_assembly.RAST.CDS.594 and bin6.fa_assembly.RAST.CDS.2138 and bin6.fa_assembly.RAST.CDS.1622_mRNA and bin6.fa_assembly.RAST.CDS.2141 and bin6.fa_assembly.RAST.CDS.1622 and bin6.fa_assembly.RAST.CDS.594_mRNA and bin6.fa_assembly.RAST.CDS.596_mRNA and bin6.fa_assembly.RAST.CDS.595 and bin6.fa_assembly.RAST.CDS.376 and bin6.fa_assembly.RAST.CDS.376_mRNA and bin6.fa_assembly.RAST.CDS.596 and bin6.fa_assembly.RAST.CDS.2138_mRNA

6. xanthine:NAD+ oxidoreductase (rxn01522_c0), EC 1.1.1.204, 1.17.1.4
   H2O + NAD + XAN → NADH + H+ + Urate  (cytosol)
   Genes: bin6.fa_assembly.RAST.CDS.595_mRNA and bin6.fa_assembly.RAST.CDS.594 and bin6.fa_assembly.RAST.CDS.2138 and bin6.fa_assembly.RAST.CDS.1622_mRNA and bin6.fa_assembly.RAST.CDS.2141 and bin6.fa_assembly.RAST.CDS.1622 and bin6.fa_assembly.RAST.CDS.594_mRNA and bin6.fa_assembly.RAST.CDS.596_mRNA and bin6.fa_assembly.RAST.CDS.595 and bin6.fa_assembly.RAST.CDS.376 and bin6.fa_assembly.RAST.CDS.376_mRNA and bin6.fa_assembly.RAST.CDS.596 and bin6.fa_assembly.RAST.CDS.2138_mRNA

7. XMP:pyrophosphate phosphoribosyltransferase (rxn01544_c0), EC 2.4.2.8, 2.4.2.22
   PRPP + XAN → PPi + H+ + XMP  (cytosol)
   Genes: bin6.fa_assembly.RAST.CDS.1068 and bin6.fa_assembly.RAST.CDS.1068_mRNA

8. Xanthosine-5'-phosphate:L-glutamine amido-ligase (AMP-forming) (rxn00917_c0), EC 6.3.5.2
   H2O + ATP + L-Glutamine + XMP → PPi + AMP + L-Glutamate + 3 H+ + GMP  (cytosol)
   Genes: bin6.fa_assembly.RAST.CDS.1067 or bin6.fa_assembly.RAST.CDS.1067

9. Guanosine 5'-monophosphate phosphohydrolase (rxn00913_c0), EC 3.1.3.5
   H2O + GMP → Phosphate + Guanosine  (cytosol)
   Genes: (bin6.fa_assembly.RAST.CDS.452 and bin6.fa_assembly.RAST.CDS.452_mRNA) or (bin6.fa_assembly.RAST.CDS.359_mRNA and bin6.fa_assembly.RAST.CDS.1150 and bin6.fa_assembly.RAST.CDS.359 and bin6.fa_assembly.RAST.CDS.1150_mRNA)

10. guanosine:phosphate alpha-D-ribosyltransferase (rxn01548_c0), EC 2.4.2.1, 2.4.2.15
   Phosphate + Guanosine ⇌ Guanine + Ribose 1-phosphate  (cytosol)
   Genes: bin6.fa_assembly.RAST.CDS.1944_mRNA and bin6.fa_assembly.RAST.CDS.1944

11. GMP:diphosphate 5-phospho-alpha-D-ribosyltransferase (rxn00915_c0), EC 2.4.2.8, 2.4.2.22, 2.4.2.7
   PRPP + Guanine → PPi + H+ + GMP  (cytosol)
   Genes: bin6.fa_assembly.RAST.CDS.2221_mRNA and bin6.fa_assembly.RAST.CDS.2221

12. ATP:GMP phosphotransferase (rxn00239_c0), EC 2.7.4.8
   ATP + H+ + GMP ⇌ ADP + GDP  (cytosol)
   Genes: bin6.fa_assembly.RAST.CDS.1810 and bin6.fa_assembly.RAST.CDS.1810_mRNA

13. Deoxyguanosine:orthophosphate ribosyltransferase (rxn01446_c0), EC 2.4.2.1, 2.4.2.4
   Phosphate + Deoxyguanosine ⇌ Guanine + deoxyribose-1-phosphate  (cytosol)
   Genes: bin6.fa_assembly.RAST.CDS.1944_mRNA and bin6.fa_assembly.RAST.CDS.1944

14. Guanine aminohydrolase (rxn01225_c0), EC 3.5.4.3
   H2O + H+ + Guanine → NH3 + XAN  (cytosol)
   Genes: bin6.fa_assembly.RAST.CDS.1893

15. Xanthosine:orthophosphate ribosyltransferase (rxn01649_c0), EC 2.4.2.1, 2.4.2.-
   Phosphate + Xanthosine ⇌ XAN + Ribose 1-phosphate  (cytosol)
   Genes: bin6.fa_assembly.RAST.CDS.1944_mRNA and bin6.fa_assembly.RAST.CDS.1944

16. Adenosine:phosphate alpha-D-ribosyltransferase (rxn01138_c0), EC 2.4.2.1
   Phosphate + Adenosine ⇌ Adenine + Ribose 1-phosphate  (cytosol)
   Genes: bin6.fa_assembly.RAST.CDS.1944_mRNA and bin6.fa_assembly.RAST.CDS.1944

17. AMP:diphosphate phospho-D-ribosyltransferase (rxn00139_c0), EC 2.4.2.8, 2.4.2.7
   PRPP + Adenine → PPi + AMP + H+  (cytosol)
   Genes: bin6.fa_assembly.RAST.CDS.224 and bin6.fa_assembly.RAST.CDS.224_mRNA

18. Deoxyadenosine:orthophosphate ribosyltransferase (rxn01859_c0), EC 2.4.2.1
   Phosphate + Deoxyadenosine ⇌ Adenine + deoxyribose-1-phosphate  (cytosol)
   Genes: bin6.fa_assembly.RAST.CDS.1944_mRNA and bin6.fa_assembly.RAST.CDS.1944

19. Deoxyinosine:orthophosphate ribosyltransferase (rxn01985_c0), EC 2.4.2.1, 2.4.2.4
   Phosphate + Deoxyinosine ⇌ HYXN + deoxyribose-1-phosphate  (cytosol)
   Genes: bin6.fa_assembly.RAST.CDS.1944_mRNA and bin6.fa_assembly.RAST.CDS.1944

20. Xanthosine 5'-phosphate phosphohydrolase (rxn01961_c0), EC 3.1.3.5
   H2O + XMP → Phosphate + Xanthosine  (cytosol)
   Genes: (bin6.fa_assembly.RAST.CDS.452 and bin6.fa_assembly.RAST.CDS.452_mRNA) or (bin6.fa_assembly.RAST.CDS.359_mRNA and bin6.fa_assembly.RAST.CDS.1150 and bin6.fa_assembly.RAST.CDS.359 and bin6.fa_assembly.RAST.CDS.1150_mRNA)

21. guanosine-3',5'-bis(diphosphate) 3'-diphosphohydrolase (rxn00242_c0), EC 3.1.7.2
   H2O + Guanosine 3',5'-bis(diphosphate) → PPi + GDP  (cytosol)
   Genes: bin6.fa_assembly.RAST.CDS.808 and bin6.fa_assembly.RAST.CDS.992

22. ATP:AMP phosphotransferase (rxn00097_c0), EC 2.7.4.3
   ATP + AMP + H+ ⇌ 2 ADP  (cytosol)
   Genes: bin6.fa_assembly.RAST.CDS.1237 and bin6.fa_assembly.RAST.CDS.1237_mRNA

23. 2'-Deoxyguanosine 5'-triphosphate:oxydized-thioredoxin 2'-oxidoreductase (rxn05234_c0), EC 1.17.4.2
   GTP + trdrd → H2O + dGTP + trdox  (cytosol)
   Genes: bin6.fa_assembly.RAST.CDS.1103 and bin6.fa_assembly.RAST.CDS.1103_mRNA and bin6.fa_assembly.RAST.CDS.492_mRNA and bin6.fa_assembly.RAST.CDS.492

24. dGTP:pyruvate 2-O-phosphotransferase (rxn01354_c0), EC 2.7.1.40
   Pyruvate + dGTP ⇌ Phosphoenolpyruvate + H+ + dGDP  (cytosol)
   Genes: bin6.fa_assembly.RAST.CDS.515 and bin6.fa_assembly.RAST.CDS.515_mRNA

25. dATP:pyruvate 2-O-phosphotransferase (rxn00840_c0), EC 2.7.1.40
   Pyruvate + dATP ⇌ Phosphoenolpyruvate + H+ + dADP  (cytosol)
   Genes: bin6.fa_assembly.RAST.CDS.515 and bin6.fa_assembly.RAST.CDS.515_mRNA

26. ATP:dAMP phosphotransferase (rxn01127_c0), EC 2.7.4.3, 2.7.4.11
   ATP + H+ + dAMP ⇌ ADP + dADP  (cytosol)
   Genes: bin6.fa_assembly.RAST.CDS.1237 and bin6.fa_assembly.RAST.CDS.1237_mRNA

27. ATP:dADP phosphotransferase (rxn00839_c0), EC 2.7.4.6
   ATP + dADP ⇌ ADP + dATP  (cytosol)
   Genes: bin6.fa_assembly.RAST.CDS.1515 and bin6.fa_assembly.RAST.CDS.1515_mRNA

28. ATP:(d)GMP phosphotransferase (rxn01509_c0), EC 2.7.4.8, 2.7.4.12
   ATP + H+ + dGMP ⇌ ADP + dGDP  (cytosol)
   Genes: bin6.fa_assembly.RAST.CDS.1810 and bin6.fa_assembly.RAST.CDS.1810_mRNA

29. ATP:dGDP phosphotransferase (rxn01353_c0), EC 2.7.4.6
   ATP + dGDP ⇌ ADP + dGTP  (cytosol)
   Genes: bin6.fa_assembly.RAST.CDS.1515 and bin6.fa_assembly.RAST.CDS.1515_mRNA

30. 2'-Deoxyguanosine 5'-triphosphate diphosphohydrolase (rxn01351_c0), EC 3.6.1.-, 3.6.1.19
   H2O + dGTP → PPi + 2 H+ + dGMP  (cytosol)
   Genes: bin6.fa_assembly.RAST.CDS.1698_mRNA and bin6.fa_assembly.RAST.CDS.1698 and bin6.fa_assembly.RAST.CDS.1212_mRNA and bin6.fa_assembly.RAST.CDS.1212

31. 2'-Deoxyguanosine 5'-monophosphate phosphohydrolase (rxn01445_c0), EC 3.1.3.5
   H2O + dGMP → Phosphate + Deoxyguanosine  (cytosol)
   Genes: (bin6.fa_assembly.RAST.CDS.452 and bin6.fa_assembly.RAST.CDS.452_mRNA) or (bin6.fa_assembly.RAST.CDS.359_mRNA and bin6.fa_assembly.RAST.CDS.1150 and bin6.fa_assembly.RAST.CDS.359 and bin6.fa_assembly.RAST.CDS.1150_mRNA)

32. ATP:deoxyguanosine 5'-phosphotransferase (rxn01444_c0), EC 2.7.1.113
   ATP + Deoxyguanosine → ADP + H+ + dGMP  (cytosol)
   Genes: (bin6.fa_assembly.RAST.CDS.606 and bin6.fa_assembly.RAST.CDS.977 and bin6.fa_assembly.RAST.CDS.2296) or (bin6.fa_assembly.RAST.CDS.606 and bin6.fa_assembly.RAST.CDS.977 and bin6.fa_assembly.RAST.CDS.2296)

33. ATP:GDP phosphotransferase (rxn00237_c0), EC 2.7.4.6
   ATP + GDP ⇌ ADP + GTP  (cytosol)
   Genes: bin6.fa_assembly.RAST.CDS.1515 and bin6.fa_assembly.RAST.CDS.1515_mRNA

34. Adenosine 5'-monophosphate phosphohydrolase (rxn00132_c0), EC 3.1.3.5
   H2O + AMP → Phosphate + Adenosine  (cytosol)
   Genes: (bin6.fa_assembly.RAST.CDS.452 and bin6.fa_assembly.RAST.CDS.452_mRNA) or (bin6.fa_assembly.RAST.CDS.359_mRNA and bin6.fa_assembly.RAST.CDS.1150 and bin6.fa_assembly.RAST.CDS.359 and bin6.fa_assembly.RAST.CDS.1150_mRNA)

35. ATP:adenosine 5'-phosphotransferase (rxn00134_c0), EC 2.7.1.20, 2.7.1.74
   ATP + Adenosine → ADP + AMP + H+  (cytosol)
   Genes: bin6.fa_assembly.RAST.CDS.774 and bin6.fa_assembly.RAST.CDS.774_mRNA

36. ATP:IDP phosphotransferase (rxn00515_c0), EC 2.7.4.6
   ATP + IDP ⇌ ADP + ITP  (cytosol)
   Genes: bin6.fa_assembly.RAST.CDS.1515 and bin6.fa_assembly.RAST.CDS.1515_mRNA

37. ATP:sulfate adenylyltransferase (rxn00379_c0), EC 2.7.7.4
   ATP + Sulfate ⇌ PPi + APS  (cytosol)
   Genes: bin6.fa_assembly.RAST.CDS.1696

38. ATP:adenylylsulfate 3'-phosphotransferase (rxn00361_c0), EC 2.7.1.25
   ATP + APS → ADP + 3-phosphoadenylylsulfate + H+  (cytosol)
   Genes: bin6.fa_assembly.RAST.CDS.1696 or bin6.fa_assembly.RAST.CDS.1696

39. GTP:pyruvate 2-O-phosphotransferase (rxn00304_c0), EC 2.7.1.40
   Pyruvate + GTP → GDP + Phosphoenolpyruvate + H+  (cytosol)
   Genes: bin6.fa_assembly.RAST.CDS.515 and bin6.fa_assembly.RAST.CDS.515_mRNA

40. ATP:GTP 3'-diphosphotransferase (rxn00303_c0), EC 2.7.6.5
   ATP + GTP → AMP + 2 H+ + Guanosine 5'-triphosphate,3'-diphosphate  (cytosol)
   Genes: bin6.fa_assembly.RAST.CDS.808 and bin6.fa_assembly.RAST.CDS.992

41. 10-Formyltetrahydrofolate:5'-phosphoribosyl-5-amino-4-imidazolecarboxamide formyltransferase (rxn03137_c0), EC 2.1.2.3
   10-Formyltetrahydrofolate + AICAR ⇌ Tetrahydrofolate + FAICAR  (cytosol)
   Genes: bin6.fa_assembly.RAST.CDS.801 and bin6.fa_assembly.RAST.CDS.801_mRNA

42. IMP 1,2-hydrolase (decyclizing) (rxn00832_c0), EC 2.1.2.3, 3.5.4.10
   FAICAR → H2O + IMP  (cytosol)

43. GTP phosphohydrolase (vesicle-releasing) (rxn00241_c0), EC 3.6.5.4, 3.6.5.6, 3.6.5.2, 3.6.5.5, 3.6.5.3, 3.6.1.15, 3.6.1.5, 3.6.5.1
   H2O + GTP → Phosphate + GDP + H+  (cytosol)
   Genes: bin6.fa_assembly.RAST.CDS.2121 and bin6.fa_assembly.RAST.CDS.2121_mRNA

44. 5'-Phosphoribosylformylglycinamide:L-glutamine amido-ligase (ADP-forming) (rxn03084_c0), EC 6.3.5.3
   H2O + ATP + L-Glutamine + N-Formyl-GAR → ADP + Phosphate + L-Glutamate + H+ + 5'-Phosphoribosylformylglycinamidine  (cytosol)
   Genes: bin6.fa_assembly.RAST.CDS.1573

45. GTP diphosphohydrolase (diphosphate-forming) (rxn00301_c0), EC 3.6.1.19, 3.6.1.8
   H2O + GTP → PPi + 2 H+ + GMP  (cytosol)
   Genes: bin6.fa_assembly.RAST.CDS.1698_mRNA and bin6.fa_assembly.RAST.CDS.1698 and bin6.fa_assembly.RAST.CDS.1212_mRNA and bin6.fa_assembly.RAST.CDS.1212

46. 2'-Deoxyguanosine 5'-diphosphate:oxidized-thioredoxin 2'-oxidoreductase (rxn05233_c0), EC 1.17.4.1
   GDP + trdrd → H2O + dGDP + trdox  (cytosol)
   Genes: bin6.fa_assembly.RAST.CDS.2195

47. ATP:carbamate phosphotransferase (rxn00114_c0), EC 2.7.2.2
   ATP + CO2 + NH3 ⇌ ADP + 2 H+ + Carbamoylphosphate  (cytosol)
   Genes: bin6.fa_assembly.RAST.CDS.868_mRNA and bin6.fa_assembly.RAST.CDS.868

48. ATP diphosphohydrolase (diphosphate-forming) (rxn00063_c0), EC 3.6.1.8
   H2O + ATP → PPi + AMP + 2 H+  (cytosol)
   Genes: bin6.fa_assembly.RAST.CDS.1698_mRNA and bin6.fa_assembly.RAST.CDS.1698 and bin6.fa_assembly.RAST.CDS.1212_mRNA and bin6.fa_assembly.RAST.CDS.1212

49. ATP:dIDP phosphotransferase (rxn02517_c0), EC 2.7.4.6
   ATP + dIDP ⇌ ADP + dITP  (cytosol)
   Genes: bin6.fa_assembly.RAST.CDS.1515 and bin6.fa_assembly.RAST.CDS.1515_mRNA

50. 2'-Deoxyadenosine 5'-triphosphate:oxydized-thioredoxin 2'-oxidoreductase (rxn05232_c0), EC 1.17.4.2
   ATP + trdrd → H2O + dATP + trdox  (cytosol)
   Genes: bin6.fa_assembly.RAST.CDS.1103 and bin6.fa_assembly.RAST.CDS.1103_mRNA and bin6.fa_assembly.RAST.CDS.492_mRNA and bin6.fa_assembly.RAST.CDS.492

51. rxn04457 (rxn04457_c0)
   5-Hydroxy-2-oxo-4-ureido-2,5-dihydro-1H-imidazole-5-carboxylate → CO2 + (R)-Allantoin  (cytosol)

52. ATP hydrolysis (rxn00062_c0), EC 3.6.3.25, 3.6.4.9, 3.6.3.54, 3.6.3.24, 3.6.3.38, 3.6.3.9, 3.6.3.26, 3.6.3.47, 3.6.1.3, 3.6.3.33, 3.6.3.22, 3.6.3.19, 3.6.3.4, 3.6.3.7, 3.6.3.41, 3.6.3.2, 3.6.4.2, 3.6.4.8, 3.6.3.55, 3.6.3.40, 3.6.3.42, 3.6.3.18, 3.6.3.43, 3.6.3.50, 3.6.3.49, 3.6.4.4, 3.6.3.31, 3.6.3.10, 3.6.4.12, 3.6.3.46, 3.6.3.20, 3.6.3.34, 3.6.3.37, 3.6.3.6, 3.6.3.29, 3.6.3.1, 3.6.4.11, 3.6.3.14, 3.6.4.1, 3.6.1.5, 3.6.3.8, 3.6.3.21, 3.6.1.8, 3.6.3.30, 3.6.4.5, 3.6.4.10, 3.6.3.16, 3.6.3.5, 3.6.4.7, 3.6.3.23, 3.6.3.3, 3.6.3.52, 3.6.3.44, 3.6.3.51, 3.6.3.53, 3.6.3.32, 3.6.1.15, 3.6.3.12, 3.6.3.11, 3.6.3.17, 3.6.3.15, 3.6.4.13, 3.6.3.27, 3.6.3.28, 3.6.4.6, 3.6.4.3, 3.6.3.35, 3.6.3.48, 3.6.3.39, 3.6.3.36
   ATP + H2O → ADP + Phosphate + H+  (cytosol)

53. ATP:deoxyadenosine 5'-phosphotransferase (rxn01508_c0), EC 2.7.1.76
   ATP + Deoxyadenosine → ADP + H+ + dAMP  (cytosol)
   Genes: bin6.fa_assembly.RAST.CDS.606 and bin6.fa_assembly.RAST.CDS.977 and bin6.fa_assembly.RAST.CDS.2296

54. 2'-Deoxyadenosine 5'-monophosphate phosphohydrolase (rxn01507_c0), EC 3.1.3.5
   H2O + dAMP → Phosphate + Deoxyadenosine  (cytosol)
   Genes: (bin6.fa_assembly.RAST.CDS.452 and bin6.fa_assembly.RAST.CDS.452_mRNA) or (bin6.fa_assembly.RAST.CDS.359_mRNA and bin6.fa_assembly.RAST.CDS.1150 and bin6.fa_assembly.RAST.CDS.359 and bin6.fa_assembly.RAST.CDS.1150_mRNA)

Genes: bin6.fa_assembly.RAST.CDS.2221_mRNA, bin6.fa_assembly.RAST.CDS.2221, bin6.fa_assembly.RAST.CDS.1944_mRNA, bin6.fa_assembly.RAST.CDS.1944, bin6.fa_assembly.RAST.CDS.224, bin6.fa_assembly.RAST.CDS.224_mRNA, bin6.fa_assembly.RAST.CDS.595_mRNA, bin6.fa_assembly.RAST.CDS.594, bin6.fa_assembly.RAST.CDS.2138, bin6.fa_assembly.RAST.CDS.1622_mRNA, bin6.fa_assembly.RAST.CDS.2141, bin6.fa_assembly.RAST.CDS.1622, bin6.fa_assembly.RAST.CDS.594_mRNA, bin6.fa_assembly.RAST.CDS.596_mRNA, bin6.fa_assembly.RAST.CDS.595, bin6.fa_assembly.RAST.CDS.376, bin6.fa_assembly.RAST.CDS.376_mRNA, bin6.fa_assembly.RAST.CDS.596, bin6.fa_assembly.RAST.CDS.2138_mRNA, bin6.fa_assembly.RAST.CDS.1696, bin6.fa_assembly.RAST.CDS.808, bin6.fa_assembly.RAST.CDS.992, bin6.fa_assembly.RAST.CDS.1237, bin6.fa_assembly.RAST.CDS.1237_mRNA, bin6.fa_assembly.RAST.CDS.452, bin6.fa_assembly.RAST.CDS.452_mRNA, bin6.fa_assembly.RAST.CDS.359_mRNA, bin6.fa_assembly.RAST.CDS.1150, bin6.fa_assembly.RAST.CDS.359, bin6.fa_assembly.RAST.CDS.1150_mRNA, bin6.fa_assembly.RAST.CDS.515, bin6.fa_assembly.RAST.CDS.515_mRNA, bin6.fa_assembly.RAST.CDS.1067, bin6.fa_assembly.RAST.CDS.1103, bin6.fa_assembly.RAST.CDS.1103_mRNA, bin6.fa_assembly.RAST.CDS.492_mRNA, bin6.fa_assembly.RAST.CDS.492, bin6.fa_assembly.RAST.CDS.606, bin6.fa_assembly.RAST.CDS.977, bin6.fa_assembly.RAST.CDS.2296, bin6.fa_assembly.RAST.CDS.1515, bin6.fa_assembly.RAST.CDS.1515_mRNA, bin6.fa_assembly.RAST.CDS.1810, bin6.fa_assembly.RAST.CDS.1810_mRNA, bin6.fa_assembly.RAST.CDS.1068, bin6.fa_assembly.RAST.CDS.1068_mRNA, bin6.fa_assembly.RAST.CDS.801, bin6.fa_assembly.RAST.CDS.801_mRNA, bin6.fa_assembly.RAST.CDS.2121, bin6.fa_assembly.RAST.CDS.2121_mRNA, bin6.fa_assembly.RAST.CDS.1698_mRNA, bin6.fa_assembly.RAST.CDS.1698, bin6.fa_assembly.RAST.CDS.1212_mRNA, bin6.fa_assembly.RAST.CDS.1212, bin6.fa_assembly.RAST.CDS.1573, bin6.fa_assembly.RAST.CDS.774, bin6.fa_assembly.RAST.CDS.774_mRNA, bin6.fa_assembly.RAST.CDS.2195, bin6.fa_assembly.RAST.CDS.868_mRNA, bin6.fa_assembly.RAST.CDS.868, bin6.fa_assembly.RAST.CDS.1893